One subsystem of SRR9220546.asm1 (Gibbons-Lab/2021_microbiome_course_data), a genome-scale metabolic model of an organism or community that the file does not name: 93 reactions and 17 genes.
The model file names no subsystems; reactions are grouped by the subsystem or pathway that their identifiers have in BiGG, VMH, KEGG or MetaCyc, so a group may be only a fragment of its pathway.

reaction | equation | compartment | EC | gene rule | PMID
2-acyl-glycerophospho-ethanolamine acyltransferase (n-C12:0) | 2-Acyl-sn-glycero-3-phosphoethanolamine (n-C12:0) + ATP + Dodecanoate (n-C12:0) => AMP + Phosphatidylethanolamine (didodecanoyl, n-C12:0) + Diphosphate | cytosol | - | - | -
Acyl-(acyl carrier protein):phosphate acyltransferase (C12:0) | Dodecanoyl-ACP (n-C12:0ACP) + H+ + Phosphate => Acyl carrier protein + Dodecanoly-phosphate (n-C12:0) | cytosol | - | k141_222_39 or (k141_222_39 and k141_222_40) | -
Acyl-phosphate:glycerol-3-phosphate acyltransferase (C12:0) | Dodecanoly-phosphate (n-C12:0) + Glycerol 3-phosphate => 1-dodecanoyl-sn-glycerol 3-phosphate + H+ + Phosphate | cytosol | - | k141_136_34 | -
1-tetradecanoyl-sn-glycerol 3-phosphate O-acyltransferase (n-C12:0) | 1-dodecanoyl-sn-glycerol 3-phosphate + Dodecanoyl-ACP (n-C12:0ACP) => Acyl carrier protein + 1,2-didodecanoyl-sn-glycerol 3-phosphate | cytosol | 2.3.1.51 | - | -
CDP-diacylglycerol synthetase (n-C12:0) | CTP + H+ + 1,2-didodecanoyl-sn-glycerol 3-phosphate => CDP-1,2-didodecanoylglycerol + Diphosphate | cytosol | 2.7.7.41 | k141_83_27 or k141_88_31 | -
Phosphatidylglycerol synthase (n-C12:0) | CDP-1,2-didodecanoylglycerol + Glycerol 3-phosphate => CMP + H+ + Phosphatidylglycerophosphate (didodecanoyl, n-C12:0) | cytosol | 2.7.8.5 | k141_156_1 or k141_63_36 | -
Phosphatidylglycerol phosphate phosphatase (n-C14:0) | H2O + Phosphatidylglycerophosphate (didodecanoyl, n-C12:0) => Phosphatidylglycerol (didodecanoyl, n-C12:0) + Phosphate | cytosol | 3.1.3.27 | - | -
Acyl-(acyl carrier protein):phosphate acyltransferase (C14:1) | H+ + Phosphate + Cis-tetradec-7-enoyl-[acyl-carrier protein] (n-C14:1) => Acyl carrier protein + Tetradecanoyl-phosphate (n-C14:1) | cytosol | - | k141_222_39 or (k141_222_39 and k141_222_40) | -
Acyl-phosphate:glycerol-3-phosphate acyltransferase (C14:1) | Glycerol 3-phosphate + Tetradecanoyl-phosphate (n-C14:1) => 1-tetradec-7-enoyl-sn-glycerol 3-phosphate + H+ + Phosphate | cytosol | - | k141_136_34 | -
1-tetradec-7-enoyl-sn-glycerol 3-phosphate O-acyltransferase (n-C14:1) | 1-tetradec-7-enoyl-sn-glycerol 3-phosphate + Cis-tetradec-7-enoyl-[acyl-carrier protein] (n-C14:1) => Acyl carrier protein + 1,2-ditetradec-7-enoyl-sn-glycerol 3-phosphate | cytosol | 2.3.1.51 | - | -
CDP-diacylglycerol synthetase (n-C14:1) | CTP + H+ + 1,2-ditetradec-7-enoyl-sn-glycerol 3-phosphate => CDP-1,2-ditetradec-7-enoylglycerol + Diphosphate | cytosol | 2.7.7.41 | k141_83_27 | -
Phosphatidylglycerol synthase (n-C14:1) | CDP-1,2-ditetradec-7-enoylglycerol + Glycerol 3-phosphate => CMP + H+ + Phosphatidylglycerophosphate (ditetradec-7-enoyl, n-C14:1) | cytosol | - | k141_156_1 or k141_63_36 | -
Phosphatidylglycerol phosphate phosphatase (n-C14:1) | H2O + Phosphatidylglycerophosphate (ditetradec-7-enoyl, n-C14:1) => Phosphatidylglycerol (ditetradec-7-enoyl, n-C14:1) + Phosphate | cytosol | - | - | -
Acyl-(acyl carrier protein):phosphate acyltransferase (C16:1) | H+ + Cis-hexadec-9-enoyl-[acyl-carrier protein] (n-C16:1) + Phosphate => Acyl carrier protein + Hexadecanoyl-phosphate (n-C16:1) | cytosol | - | k141_222_39 or (k141_222_39 and k141_222_40) | -
Acyl-phosphate:glycerol-3-phosphate acyltransferase (C16:1) | Glycerol 3-phosphate + Hexadecanoyl-phosphate (n-C16:1) => 1-hexadec-9-enoyl-sn-glycerol 3-phosphate + H+ + Phosphate | cytosol | - | k141_136_34 | -
1-hexadec-7-enoyl-sn-glycerol 3-phosphate O-acyltransferase (n-C16:1) | 1-hexadec-9-enoyl-sn-glycerol 3-phosphate + Cis-hexadec-9-enoyl-[acyl-carrier protein] (n-C16:1) => Acyl carrier protein + 1,2-dihexadec-9-enoyl-sn-glycerol 3-phosphate | cytosol | 2.3.1.51 | - | -
CDP-diacylglycerol synthetase (n-C16:1) | CTP + H+ + 1,2-dihexadec-9-enoyl-sn-glycerol 3-phosphate => CDP-1,2-dihexadec-9-enoylglycerol + Diphosphate | cytosol | 2.7.7.41 | k141_83_27 or k141_88_31 | -
Phosphatidylglycerol synthase (n-C16:1) | CDP-1,2-dihexadec-9-enoylglycerol + Glycerol 3-phosphate => CMP + H+ + Phosphatidylglycerophosphate (dihexadec-9-enoyl, n-C16:1) | cytosol | 2.7.8.5 | k141_156_1 or k141_63_36 | -
Phosphatidylglycerol phosphate phosphatase (n-C16:1) | H2O + Phosphatidylglycerophosphate (dihexadec-9-enoyl, n-C16:1) => Phosphatidylglycerol (dihexadec-9-enoyl, n-C16:1) + Phosphate | cytosol | 3.1.3.27 | - | -
Phosphatidylserine syntase (n-C16:1) | CDP-1,2-dihexadec-9-enoylglycerol + L-Serine => CMP + H+ + Phosphatidylserine (dihexadec-9-enoyl, n-C16:1) | cytosol | 2.7.8.8 | - | -
Phosphatidylserine decarboxylase (n-C16:1) | H+ + Phosphatidylserine (dihexadec-9-enoyl, n-C16:1) => CO2 + Phosphatidylethanolamine (dihexadec-9enoyl, n-C16:1) | cytosol | 4.1.1.65 | - | -
Aldose reductase (acetol) | Acetol cytosol + H+ + Nicotinamide adenine dinucleotide - reduced => (R)-Propane-1,2-diol + Nicotinamide adenine dinucleotide | cytosol | - | k141_187_12 | -
Diacylglycerol kinase (n-C12:0) | 1,2-Diacyl-sn-glycerol (didodecanoyl, n-C12:0) + ATP => ADP + H+ + 1,2-didodecanoyl-sn-glycerol 3-phosphate | cytosol | - | k141_74_24 | -
Diacylglycerol kinase (n-C14:0) | 1,2-Diacyl-sn-glycerol (ditetradecanoyl, n-C14:0) + ATP => ADP + H+ + 1,2-ditetradecanoyl-sn-glycerol 3-phosphate | cytosol | - | k141_74_24 | -
CDP-diacylglycerol synthetase (n-C14:0) | CTP + H+ + 1,2-ditetradecanoyl-sn-glycerol 3-phosphate => CDP-1,2-ditetradecanoylglycerol + Diphosphate | cytosol | 2.7.7.41 | k141_83_27 or k141_88_31 | -
Phosphatidylglycerol synthase (n-C14:0) | CDP-1,2-ditetradecanoylglycerol + Glycerol 3-phosphate => CMP + H+ + Phosphatidylglycerophosphate (ditetradecanoyl, n-C14:0) | cytosol | - | k141_156_1 or k141_63_36 | -
Phosphatidylglycerol phosphate phosphatase (n-C14:0) | H2O + Phosphatidylglycerophosphate (ditetradecanoyl, n-C14:0) => Phosphatidylglycerol (ditetradecanoyl, n-C14:0) + Phosphate | cytosol | - | - | -
Diacylglycerol kinase (n-C14:1) | 1,2-Diacyl-sn-glycerol (ditetradec-7-enoyl, n-C14:1) + ATP => ADP + H+ + 1,2-ditetradec-7-enoyl-sn-glycerol 3-phosphate | cytosol | - | k141_74_24 | -
Diacylglycerol kinase (n-C16:0) | 1,2-Diacyl-sn-glycerol (dihexadecanoyl, n-C16:0) + ATP => ADP + H+ + 1,2-dihexadecanoyl-sn-glycerol 3-phosphate | cytosol | 2.7.1.107 | k141_74_24 | -
CDP-diacylglycerol synthetase (n-C16:0) | CTP + H+ + 1,2-dihexadecanoyl-sn-glycerol 3-phosphate => CDP-1,2-dihexadecanoylglycerol + Diphosphate | cytosol | 2.7.7.41 | k141_83_27 or k141_88_31 | -
Phosphatidylglycerol synthase (n-C16:0) | CDP-1,2-dihexadecanoylglycerol + Glycerol 3-phosphate => CMP + H+ + Phosphatidylglycerophosphate (dihexadecanoyl, n-C16:0) | cytosol | 2.7.8.5 | k141_156_1 or k141_63_36 | -
Phosphatidylglycerol phosphate phosphatase (n-C16:0) | H2O + Phosphatidylglycerophosphate (dihexadecanoyl, n-C16:0) => Phosphatidylglycerol (dihexadecanoyl, n-C16:0) + Phosphate | cytosol | 3.1.3.27 | k141_115_11 | -
Cardiolipin synthase (n-C16:0) | 2 Phosphatidylglycerol (dihexadecanoyl, n-C16:0) <=> Cardiolipin (tetrahexadecanoyl, n-C16:0) + Glycerol | cytosol | - | k141_180_22 | -
Diacylglycerol kinase (n-C16:1) | 1,2-Diacyl-sn-glycerol (dihexadec-9-enoyl, n-C16:1) + ATP => ADP + H+ + 1,2-dihexadec-9-enoyl-sn-glycerol 3-phosphate | cytosol | - | k141_74_24 | -
Diacylglycerol kinase (n-C18:0) | 1,2-Diacyl-sn-glycerol (dioctadecanoyl, n-C18:0) + ATP => ADP + H+ + 1,2-dioctadecanoyl-sn-glycerol 3-phosphate | cytosol | - | k141_74_24 | -
CDP-diacylglycerol synthetase (n-C18:0) | CTP + H+ + 1,2-dioctadecanoyl-sn-glycerol 3-phosphate => CDP-1,2-dioctadecanoylglycerol + Diphosphate | cytosol | 2.7.7.41 | k141_83_27 or k141_88_31 | -
Phosphatidylglycerol synthase (n-C18:0) | CDP-1,2-dioctadecanoylglycerol + Glycerol 3-phosphate => CMP + H+ + Phosphatidylglycerophosphate (dioctadecanoyl, n-C18:0) | cytosol | 2.7.8.5 | k141_156_1 or k141_63_36 | -
Phosphatidylglycerol phosphate phosphatase (n-C18:0) | H2O + Phosphatidylglycerophosphate (dioctadecanoyl, n-C18:0) => Phosphatidylglycerol (dioctadecanoyl, n-C18:0) + Phosphate | cytosol | 3.1.3.27 | - | -
Diacylglycerol kinase (n-C18:1) | 1,2-Diacyl-sn-glycerol (dioctadec-11-enoyl, n-C18:1) + ATP => ADP + H+ + 1,2-dioctadec-11-enoyl-sn-glycerol 3-phosphate | cytosol | - | k141_74_24 | -
CDP-diacylglycerol synthetase (n-C18:1) | CTP + H+ + 1,2-dioctadec-11-enoyl-sn-glycerol 3-phosphate => CDP-1,2-dioctadec-11-enoylglycerol + Diphosphate | cytosol | 2.7.7.41 | k141_83_27 or k141_88_31 | -
Phosphatidylglycerol synthase (n-C18:1) | CDP-1,2-dioctadec-11-enoylglycerol + Glycerol 3-phosphate => CMP + H+ + Phosphatidylglycerophosphate (dioctadec-11-enoyl, n-C18:1) | cytosol | 2.7.8.5 | k141_156_1 or k141_63_36 | -
Phosphatidylglycerol phosphate phosphatase (n-C18:1) | H2O + Phosphatidylglycerophosphate (dioctadec-11-enoyl, n-C18:1) => Phosphatidylglycerol (dioctadec-11-enoyl, n-C18:1) + Phosphate | cytosol | 3.1.3.27 | - | -
Glycerophosphodiester phosphodiesterase (Glycerophosphocholine) | Sn-Glycero-3-phosphocholine + H2O => Choline + Glycerol 3-phosphate + H+ | cytosol | 3.1.4.2, 3.1.4.46 | k141_206_4 or k141_64_4 | -
Glycerol-3-phosphate acyltransferase (C12:0) | Dodecanoyl-ACP (n-C12:0ACP) + Glycerol 3-phosphate => 1-dodecanoyl-sn-glycerol 3-phosphate + Acyl carrier protein | cytosol | 2.3.1.15 | k141_222_39 or k141_222_40 | -
Glycerol-3-phosphate acyltransferase (C14:1) | Glycerol 3-phosphate + Cis-tetradec-7-enoyl-[acyl-carrier protein] (n-C14:1) => 1-tetradec-7-enoyl-sn-glycerol 3-phosphate + Acyl carrier protein | cytosol | 2.3.1.15 | k141_222_40 | -
Glycerol-3-phosphate acyltransferase (C16:1) | Glycerol 3-phosphate + Cis-hexadec-9-enoyl-[acyl-carrier protein] (n-C16:1) => 1-hexadec-9-enoyl-sn-glycerol 3-phosphate + Acyl carrier protein | cytosol | 2.3.1.15 | k141_222_39 or k141_222_40 | -
Glycerol 3 phosphate dehydrogenase  NAD | Dihydroxyacetone phosphate + H+ + Nicotinamide adenine dinucleotide - reduced <=> Glycerol 3-phosphate + Nicotinamide adenine dinucleotide | cytosol | 1.1.1.8, 1.1.1.94 | k141_180_34 or k141_88_16 | -
Glycerol 3 phosphate dehydrogenase  menaquinone 7 | Glycerol 3-phosphate + Menaquinone 7 => Dihydroxyacetone phosphate + Menaquinol 7 | cytosol | - | k141_156_5 | -
Glycerophosphodiester phosphodiesterase (Glycerophosphoserine) | Glycerophosphoserine + H2O => Glycerol 3-phosphate + H+ + L-Serine | cytosol | 3.1.4.46 | k141_206_4 or k141_64_4 | -
Glycerophosphodiester phosphodiesterase (Glycerophosphoglycerol) | Glycerophosphoglycerol + H2O => Glycerol 3-phosphate + Glycerol + H+ | cytosol | 3.1.4.46 | k141_206_4 or k141_64_4 | -
Glycerophosphodiester phosphodiesterase (Glycerophosphoinositol) | Sn-Glycero-3-phospho-1-inositol + H2O => Glycerol 3-phosphate + H+ + Myo-Inositol | cytosol | 3.1.4.44 | k141_206_4 or k141_64_4 | -
Lysophospholipase L2 (2-acylglycerophosphotidate, n-C14:1) | 2-tetradec-7-enoyl-sn-glycerol 3-phosphate + H2O => Glycerol 3-phosphate + 2 H+ + Tetradecenoate (n-C14:1) | cytosol | 3.1.1.5 | - | -
2-acyl-glycerophospho-ethanolamine acyltransferase (n-C14:1) | 2-Acyl-sn-glycero-3-phosphoethanolamine (n-C14:1) + ATP + Tetradecenoate (n-C14:1) => AMP + Phosphatidylethanolamine (ditetradec-7-enoyl, n-C14:1) + Diphosphate | cytosol | - | - | -
Lysophospholipase L2 (2-acylglycerophosphotidate, n-C16:1) | 2-hexadec-9-enoyl-sn-glycerol 3-phosphate + H2O => Glycerol 3-phosphate + 2 H+ + Hexadecenoate (n-C16:1) | cytosol | - | - | -
Lysophospholipase L2 (2-acylglycerophosphoethanolamine, n-C16:1) | 2-Acyl-sn-glycero-3-phosphoethanolamine (n-C16:1) + H2O => Sn-Glycero-3-phosphoethanolamine + H+ + Hexadecenoate (n-C16:1) | cytosol | - | - | -
Glycerophosphodiester phosphodiesterase (Glycerophosphoethanolamine) | Sn-Glycero-3-phosphoethanolamine + H2O => Ethanolamine + Glycerol 3-phosphate + H+ | cytosol | 3.1.4.2, 3.1.4.46 | k141_206_4 or k141_64_4 | -
Phosphatidylglycerol phosphate phosphatase (periplasm, n-C14:0) | H2O + Phosphatidylglycerophosphate (didodecanoyl, n-C12:0) => Phosphatidylglycerol (didodecanoyl, n-C12:0) + Phosphate | periplasm | 3.1.3.27 | - | -
Cardiolipin synthase (periplasmic, n-C12:0) | 2 Phosphatidylglycerol (didodecanoyl, n-C12:0) <=> Cardiolipin (tetradodecanoyl, n-C12:0) + Glycerol | periplasm | - | k141_169_62 or k141_180_22 | -
Cardiolipin hydrolase (periplasm, n-C12:0) | Cardiolipin (tetradodecanoyl, n-C12:0) + H2O => H+ + 1,2-didodecanoyl-sn-glycerol 3-phosphate + Phosphatidylglycerol (didodecanoyl, n-C12:0) | periplasm | - | - | -
Phosphatidate phosphatase (periplasmic, n-C12:0) | H2O + 1,2-didodecanoyl-sn-glycerol 3-phosphate => 1,2-Diacyl-sn-glycerol (didodecanoyl, n-C12:0) + Phosphate | periplasm | - | - | -
Phospholipase A2 (phosphatidate, n-C12:0) (periplasm) | H2O + 1,2-didodecanoyl-sn-glycerol 3-phosphate => 1-dodecanoyl-sn-glycerol 3-phosphate + Dodecanoate (n-C12:0) + H+ | periplasm | 3.1.1.4 | - | -
Lysophospholipase L1 (2-acylglycerophosphotidate, n-C12:0) (periplasm) | 1-dodecanoyl-sn-glycerol 3-phosphate + H2O => Dodecanoate (n-C12:0) + Glycerol 3-phosphate + H+ | periplasm | 3.1.1.5 | - | -
Phospholipase A2 (phosphatidylglycerol, n-C12:0) (periplasm) | H2O + Phosphatidylglycerol (didodecanoyl, n-C12:0) => 1-Acyl-sn-glycero-3-phosphoglycerol (n-C12:0) + Dodecanoate (n-C12:0) + H+ | periplasm | - | - | -
Lysophospholipase L1 (2-acylglycerophosphoglycerol, n-C12:0) (periplasm) | 1-Acyl-sn-glycero-3-phosphoglycerol (n-C12:0) + H2O => Dodecanoate (n-C12:0) + Glycerophosphoglycerol + H+ | periplasm | - | - | -
Cardiolipin synthase (periplasmic, n-C14:0) | 2 Phosphatidylglycerol (ditetradecanoyl, n-C14:0) <=> Cardiolipin (tetratetradecanoyl, n-C14:0) + Glycerol | periplasm | - | k141_169_62 or k141_180_22 | -
Cardiolipin hydrolase (periplasm, n-C14:0) | Cardiolipin (tetratetradecanoyl, n-C14:0) + H2O => H+ + 1,2-ditetradecanoyl-sn-glycerol 3-phosphate + Phosphatidylglycerol (ditetradecanoyl, n-C14:0) | periplasm | - | - | -
Phosphatidate phosphatase (periplasmic, n-C14:0) | H2O + 1,2-ditetradecanoyl-sn-glycerol 3-phosphate => 1,2-Diacyl-sn-glycerol (ditetradecanoyl, n-C14:0) + Phosphate | periplasm | - | - | -
Cardiolipin synthase (periplasmic, n-C14:1) | 2 Phosphatidylglycerol (ditetradec-7-enoyl, n-C14:1) <=> Cardiolipin (tetratetradec-7-enoyl, n-C14:1) + Glycerol | periplasm | - | k141_169_62 or k141_180_22 | -
Cardiolipin hydrolase (periplasm, n-C14:1) | Cardiolipin (tetratetradec-7-enoyl, n-C14:1) + H2O => H+ + 1,2-ditetradec-7-enoyl-sn-glycerol 3-phosphate + Phosphatidylglycerol (ditetradec-7-enoyl, n-C14:1) | periplasm | - | - | -
Phosphatidate phosphatase (periplasmic, n-C14:1) | H2O + 1,2-ditetradec-7-enoyl-sn-glycerol 3-phosphate => 1,2-Diacyl-sn-glycerol (ditetradec-7-enoyl, n-C14:1) + Phosphate | periplasm | - | - | -
Phospholipase A1 (phosphatidate, n-C14:1) (periplasm) | H2O + 1,2-ditetradec-7-enoyl-sn-glycerol 3-phosphate => 2-tetradec-7-enoyl-sn-glycerol 3-phosphate + Tetradecenoate (n-C14:1) | periplasm | 3.1.1.32 | - | -
Cardiolipin synthase (periplasmic, n-C16:0) | 2 Phosphatidylglycerol (dihexadecanoyl, n-C16:0) <=> Cardiolipin (tetrahexadecanoyl, n-C16:0) + Glycerol | periplasm | - | k141_169_62 or k141_180_22 | -
Cardiolipin hydrolase (periplasm, n-C16:0) | Cardiolipin (tetrahexadecanoyl, n-C16:0) + H2O => H+ + 1,2-dihexadecanoyl-sn-glycerol 3-phosphate + Phosphatidylglycerol (dihexadecanoyl, n-C16:0) | periplasm | - | - | -
Phosphatidate phosphatase (periplasmic, n-C16:0) | H2O + 1,2-dihexadecanoyl-sn-glycerol 3-phosphate => 1,2-Diacyl-sn-glycerol (dihexadecanoyl, n-C16:0) + Phosphate | periplasm | 3.1.3.4 | - | -
Cardiolipin synthase (periplasmic, n-C16:1) | 2 Phosphatidylglycerol (dihexadec-9-enoyl, n-C16:1) <=> Cardiolipin (tetrahexadec-9-enoyl, n-C16:1) + Glycerol | periplasm | - | k141_169_62 or k141_180_22 | -
Cardiolipin hydrolase (periplasm, n-C16:1) | Cardiolipin (tetrahexadec-9-enoyl, n-C16:1) + H2O => H+ + 1,2-dihexadec-9-enoyl-sn-glycerol 3-phosphate + Phosphatidylglycerol (dihexadec-9-enoyl, n-C16:1) | periplasm | - | - | -
Phosphatidate phosphatase (periplasmic, n-C16:1) | H2O + 1,2-dihexadec-9-enoyl-sn-glycerol 3-phosphate => 1,2-Diacyl-sn-glycerol (dihexadec-9-enoyl, n-C16:1) + Phosphate | periplasm | - | - | -
Phospholipase A1 (phosphatidate, n-C16:1) (periplasm) | H2O + 1,2-dihexadec-9-enoyl-sn-glycerol 3-phosphate => 2-hexadec-9-enoyl-sn-glycerol 3-phosphate + Hexadecenoate (n-C16:1) | periplasm | - | - | -
Cardiolipin synthase (periplasmic, n-C18:0) | 2 Phosphatidylglycerol (dioctadecanoyl, n-C18:0) <=> Cardiolipin (tetraoctadecanoyl, n-C18:0) + Glycerol | periplasm | - | k141_169_62 or k141_180_22 | -
Cardiolipin hydrolase (periplasm, n-C18:0) | Cardiolipin (tetraoctadecanoyl, n-C18:0) + H2O => H+ + 1,2-dioctadecanoyl-sn-glycerol 3-phosphate + Phosphatidylglycerol (dioctadecanoyl, n-C18:0) | periplasm | - | - | -
Phosphatidate phosphatase (periplasmic, n-C18:0) | H2O + 1,2-dioctadecanoyl-sn-glycerol 3-phosphate => 1,2-Diacyl-sn-glycerol (dioctadecanoyl, n-C18:0) + Phosphate | periplasm | - | - | -
Cardiolipin synthase (periplasmic, n-C18:1) | 2 Phosphatidylglycerol (dioctadec-11-enoyl, n-C18:1) <=> Cardiolipin (tetraoctadec-11-enoyl, n-C18:1) + Glycerol | periplasm | - | k141_169_62 or k141_180_22 | -
Cardiolipin hydrolase (periplasm, n-C18:1) | Cardiolipin (tetraoctadec-11-enoyl, n-C18:1) + H2O => H+ + 1,2-dioctadec-11-enoyl-sn-glycerol 3-phosphate + Phosphatidylglycerol (dioctadec-11-enoyl, n-C18:1) | periplasm | - | - | -
Phosphatidate phosphatase (periplasmic, n-C18:1) | H2O + 1,2-dioctadec-11-enoyl-sn-glycerol 3-phosphate => 1,2-Diacyl-sn-glycerol (dioctadec-11-enoyl, n-C18:1) + Phosphate | periplasm | - | - | -
Phosphatidylglycerol phosphate phosphatase (periplasm, n-C14:0) | H2O + Phosphatidylglycerophosphate (ditetradecanoyl, n-C14:0) => Phosphatidylglycerol (ditetradecanoyl, n-C14:0) + Phosphate | periplasm | - | - | -
Phosphatidylglycerol phosphate phosphatase (periplasm, n-C14:1) | H2O + Phosphatidylglycerophosphate (ditetradec-7-enoyl, n-C14:1) => Phosphatidylglycerol (ditetradec-7-enoyl, n-C14:1) + Phosphate | periplasm | - | - | -
Phosphatidylglycerol phosphate phosphatase (periplasm, n-C16:0) | H2O + Phosphatidylglycerophosphate (dihexadecanoyl, n-C16:0) => Phosphatidylglycerol (dihexadecanoyl, n-C16:0) + Phosphate | periplasm | 3.1.3.27 | - | -
Phosphatidylglycerol phosphate phosphatase (periplasm, n-C16:1) | H2O + Phosphatidylglycerophosphate (dihexadec-9-enoyl, n-C16:1) => Phosphatidylglycerol (dihexadec-9-enoyl, n-C16:1) + Phosphate | periplasm | 3.1.3.27 | - | -
Phosphatidylglycerol phosphate phosphatase (periplasm, n-C18:0) | H2O + Phosphatidylglycerophosphate (dioctadecanoyl, n-C18:0) => Phosphatidylglycerol (dioctadecanoyl, n-C18:0) + Phosphate | periplasm | 3.1.3.27 | - | -
Phosphatidylglycerol phosphate phosphatase (periplasm, n-C18:1) | H2O + Phosphatidylglycerophosphate (dioctadec-11-enoyl, n-C18:1) => Phosphatidylglycerol (dioctadec-11-enoyl, n-C18:1) + Phosphate | periplasm | 3.1.3.27 | - | -
Phospholipase A1 (phosphatidylethanolamine, n-C12:0) (periplasm) | H2O + Phosphatidylethanolamine (didodecanoyl, n-C12:0) => 2-Acyl-sn-glycero-3-phosphoethanolamine (n-C12:0) + Dodecanoate (n-C12:0) + H+ | periplasm | - | - | -
Phospholipase A1 (phosphatidylethanolamine, n-C14:1) (periplasm) | H2O + Phosphatidylethanolamine (ditetradec-7-enoyl, n-C14:1) => 2-Acyl-sn-glycero-3-phosphoethanolamine (n-C14:1) + H+ + Tetradecenoate (n-C14:1) | periplasm | - | - | -
Phospholipase A1 (phosphatidylethanolamine, n-C16:1) (periplasm) | H2O + Phosphatidylethanolamine (dihexadec-9enoyl, n-C16:1) => 2-Acyl-sn-glycero-3-phosphoethanolamine (n-C16:1) + H+ + Hexadecenoate (n-C16:1) | periplasm | - | - | -

Genes: k141_222_39, k141_222_40, k141_187_12, k141_136_34, k141_169_62, k141_180_22, k141_74_24, k141_83_27, k141_88_31, k141_180_34, k141_88_16, k141_156_5, k141_206_4, k141_64_4, k141_115_11, k141_156_1, k141_63_36

Subsystem: Glycerophospholipid metabolism